GCA_000026225.1 (dienerlab/2026_strain_course): (aminomethyl)phosphonate degradation
Organism: an organism or community that the file does not name
6 reactions and 5 genes.

- H2O + PPi → 2 Phosphate + H+ in the cytosol. diphosphate phosphohydrolase (EC 3.6.1.1), encoded by CU928158_2_2508 or CU928158_2_4074.
- H2O + Triphosphate → PPi + Phosphate + H+ in the cytosol. Triphosphate phosphohydrolase (EC 3.6.1.1), encoded by CU928158_2_2508 or CU928158_2_4074.
- Adenine + PRPP → PPi + H+ + AMP in the cytosol. AMP:diphosphate phospho-D-ribosyltransferase (EC 2.4.2.7), encoded by CU928158_2_140 or CU928158_2_2418 or CU928158_2_2608.
- PRPP + Guanine → PPi + H+ + GMP in the cytosol. GMP:diphosphate 5-phospho-alpha-D-ribosyltransferase (EC 2.4.2.7), encoded by CU928158_2_140 or CU928158_2_2418 or CU928158_2_2608.
- PRPP + 5-Amino-4-imidazolecarboxyamide → PPi + H+ + AICAR in the cytosol. 1-(5'-Phosphoribosyl)-5-amino-4-imidazolecarboxamide:pyrophosphate phosphoribosyltransferase (EC 2.4.2.7), encoded by CU928158_2_2418.
- PPi + H+ + AICAR ⇌ PRPP + C04051 in the cytosol. adenine phosphoribosyltransferase (EC 2.4.2.7), encoded by CU928158_2_2418.

Genes: CU928158_2_2508, CU928158_2_4074, CU928158_2_140, CU928158_2_2418, CU928158_2_2608